One subsystem of pfal_PDHapi_KO (Chenmengpin/computational-biology), a genome-scale metabolic model of Plasmodium falciparum 3D7: 6 reactions and 3 genes.

reaction | equation | compartment | EC | gene rule | PMID
arginase | L-Arginine + H2O => Ornithine + Urea | cytosol | 3.5.3.1 | PF3D7_0906500 | -
L-hydroxyprolineoxidase(NAD),reversible | trans-4-Hydroxy-L-proline + Nicotinamideadeninedinucleotide <=> L-1-Pyrroline-3-hydroxy-5-carboxylate + 2 H+ + Nicotinamideadeninedinucleotide-reduced | cytosol | - | PF3D7_1357900 | -
L-hydroxyprolineoxidase(NAPD),reversible | trans-4-Hydroxy-L-proline + Nicotinamideadeninedinucleotidephosphate <=> L-1-Pyrroline-3-hydroxy-5-carboxylate + 2 H+ + Nicotinamideadeninedinucleotidephosphate-reduced | cytosol | - | PF3D7_1357900 | -
pyrroline-5-carboxylasereductase(NADP)reversible | 1-Pyrroline-5-carboxylate + 2 H+ + Nicotinamideadeninedinucleotidephosphate-reduced <=> Nicotinamideadeninedinucleotidephosphate + L-Proline | cytosol | - | PF3D7_1357900 | -
pyrroline-5-carboxylatereductasereversible(NADH) | 1-Pyrroline-5-carboxylate + 2 H+ + Nicotinamideadeninedinucleotide-reduced <=> Nicotinamideadeninedinucleotide + L-Proline | cytosol | - | PF3D7_1357900 | -
L-Proline,2-oxoglutarate:oxygenoxidoreductase(4-hydroxylating)(ER) | 2-Oxoglutarate + O2 + L-Proline => trans-4-Hydroxy-L-proline + CO2 + Succinate | cytosol | 1.14.11, 1.14.11.2 | PF3D7_0814500 | -

Subsystem: Amino Acid Metabolism;Arginine and proline metabolism